Path2Models BMID000000140654: Streptomycin biosynthesis
Organism: Methylobacterium extorquens (strain DSM 5838 / DM4)
8 reactions and 30 genes.
The model assigns no subsystems; reactions are grouped by the KEGG pathway of their KEGG reaction, so a group may be only a fragment of its pathway. Arrows are two-way because the pipeline did not curate directions.

1. ATP:D-glucose 6-phosphotransferase, EC 2.7.1.1, 2.7.1.2
   H(+) + beta-D-glucose 6-phosphate(2-) + ADP <-> ATP + D-glucopyranose  (intracellular)
   Genes: METD_RS24850
   KEGG R00299

2. 1D-myo-inositol-3-phosphate lyase (isomerizing), EC 5.5.1.4
   beta-D-glucose 6-phosphate(2-) <-> 1D-myo-inositol 3-phosphate(2-)  (intracellular)
   Genes: METD_RS00615 or METD_RS15435 or MetaCyc_GJA1_124_MONOMER or MetaCyc_GJA1_3368_MONOMER
   KEGG R07324

3. 1D-myo-Inositol 3-phosphate phosphohydrolase, EC 3.1.3.25
   H2O + 1D-myo-inositol 3-phosphate(2-) <-> myo-inositol + phosphate  (intracellular)
   Genes: METD_RS02615 or METD_RS04535 or hisN or MetaCyc_GJA1_563_MONOMER or MetaCyc_GJA1_999_MONOMER or MetaCyc_GJA1_5518_MONOMER
   KEGG R01187

4. dTDP-6-deoxy-L-talose:NADP+ 4-oxidoreductase, EC 1.1.1.133, 1.1.1.134
   H(+) + dTDP-4-dehydro-6-deoxy-L-mannose(2-) + NADPH <-> NADP(+) + dTDP-6-deoxy-beta-L-mannose  (intracellular)
   Genes: rfbD or rfbD or MetaCyc_GJA1_3106_MONOMER or MetaCyc_GJA1_5886_MONOMER
   KEGG R02776, R02777

5. dTDP-4-dehydro-6-deoxy-D-glucose 3,5-epimerase, EC 5.1.3.13
   dTDP-4-dehydro-6-deoxy-L-mannose(2-) <-> dTDP-4-dehydro-6-deoxy-alpha-D-glucose  (intracellular)
   Genes: METD_RS04305 or rfbC or MetaCyc_GJA1_950_MONOMER or MetaCyc_GJA1_3104_MONOMER
   KEGG R06514

6. dTDPglucose 4,6-hydro-lyase, EC 4.2.1.46
   H2O + dTDP-4-dehydro-6-deoxy-alpha-D-glucose <-> dTDP-alpha-D-glucose  (intracellular)
   Genes: METD_RS00620 or rfbB or METD_RS23390 or rfbB or MetaCyc_GJA1_125_MONOMER or MetaCyc_GJA1_131_MONOMER or MetaCyc_GJA1_3105_MONOMER or MetaCyc_GJA1_5885_MONOMER
   KEGG R06513

7. dTTP:alpha-D-glucose-1-phosphate thymidylyltransferase, EC 2.7.7.24, 2.7.7.33
   H(+) + diphosphate(3-) + dTDP-alpha-D-glucose <-> H(+) + dTTP(3-) + alpha-D-glucose 1-phosphate(2-)  (intracellular)
   Genes: rfbA or rfbA or MetaCyc_GJA1_3107_MONOMER or MetaCyc_GJA1_5887_MONOMER
   KEGG R02328

8. alpha-D-Glucose 1-phosphate 1,6-phosphomutase, EC 5.4.2.2, 5.4.2.5
   beta-D-glucose 6-phosphate(2-) <-> alpha-D-glucose 1-phosphate(2-)  (intracellular)
   Genes: METD_RS16485 or METD_RS23350
   KEGG R08639

Genes: METD_RS24850, METD_RS02615, METD_RS04535, hisN, MetaCyc_GJA1_563_MONOMER, MetaCyc_GJA1_999_MONOMER, MetaCyc_GJA1_5518_MONOMER, METD_RS00615, METD_RS15435, MetaCyc_GJA1_124_MONOMER, MetaCyc_GJA1_3368_MONOMER, rfbD, MetaCyc_GJA1_3106_MONOMER, MetaCyc_GJA1_5886_MONOMER, METD_RS04305, rfbC, MetaCyc_GJA1_950_MONOMER, MetaCyc_GJA1_3104_MONOMER, METD_RS00620, rfbB, METD_RS23390, MetaCyc_GJA1_125_MONOMER, MetaCyc_GJA1_131_MONOMER, MetaCyc_GJA1_3105_MONOMER, MetaCyc_GJA1_5885_MONOMER, rfbA, MetaCyc_GJA1_3107_MONOMER, MetaCyc_GJA1_5887_MONOMER, METD_RS16485, METD_RS23350